Cardiolipin Biosynthesis CL(10:0/a-13:0/17:0/23:0) (SMP0179240, PW180932)

Organism: Homo sapiens
Category: Metabolite Pathway / Metabolic

Description
Cardiolipin (CL) is an important component of the inner mitochondrial membrane where it constitutes about 20% of the total lipid composition. It is essential for the optimal function of numerous enzymes that are involved in mitochondrial energy metabolism (Wikipedia). Cardiolipin biosynthesis occurs mainly in the mitochondria, but there also exists an alternative synthesis route for CDP-diacylglycerol that takes place in the endoplasmic reticulum. This second route may supplement this pathway. All membrane-localized enzymes are coloured dark green in the image. First, dihydroxyacetone phosphate (or glycerone phosphate) from glycolysis is used by the cytosolic enzyme glycerol-3-phosphate dehydrogenase [NAD(+)] to synthesize sn-glycerol 3-phosphate. Second, the mitochondrial outer membrane enzyme glycerol-3-phosphate acyltransferase esterifies an acyl-group to the sn-1 position of sn-glycerol 3-phosphate to form 1-acyl-sn-glycerol 3-phosphate (lysophosphatidic acid or LPA). Third, the enzyme 1-acyl-sn-glycerol-3-phosphate acyltransferase converts LPA into phosphatidic acid (PA or 1,2-diacyl-sn-glycerol 3-phosphate) by esterifying an acyl-group to the sn-2 position of the glycerol backbone. PA is then transferred to the inner mitochondrial membrane to continue cardiolipin synthesis. Fourth, magnesium-dependent phosphatidate cytidylyltransferase catalyzes the conversion of PA into CDP-diacylglycerol. Fifth, CDP-diacylglycerol--glycerol-3-phosphate 3-phosphatidyltransferase synthesizes phosphatidylglycerophosphate (PGP). Sixth, phosphatidylglycerophosphatase and protein-tyrosine phosphatase dephosphorylates PGP to form phosphatidylglycerol (PG). Last, cardiolipin synthase catalyzes the synthesis of cardiolipin by transferring a phosphatidyl group from a second CDP-diacylglycerol to PG. It requires a divalent metal cation cofactor.

References
PMID 16678169, PMID 21173190, PMID 22409430, PMID 18238778, PMID 24549054, PMID 7772607, PMID 14702039, PMID 17974005